Methionine Metabolism in Culturomica massiliensis Marseille P2698
Subsystem of EMBL GEMs Culturomica massiliensis Marseille P2698, a genome-scale metabolic model of Culturomica massiliensis Marseille P2698. It holds 14 reactions and 6 genes.
The model file names no subsystems; reactions are grouped by the subsystem or pathway that their identifiers have in BiGG, VMH, KEGG or MetaCyc, so a group may be only a fragment of its pathway.

reaction | equation | compartment | EC | gene rule | PMID
CYSTL: Cystathionine b-lyase | L-Cystathionine + H2O → L-Homocysteine + Ammonium + Pyruvate | cytosol | 4.4.1.8 | WP_068688265.1 | -
AHCi: Adenosylhomocysteinase | S-Adenosyl-L-homocysteine + H2O ⇌ Adenosine + L-Homocysteine | cytosol | 3.3.1.1 | - | -
METS: Methionine synthase | 5-Methyltetrahydrofolate + L-Homocysteine → H+ + L-Methionine + 5,6,7,8-Tetrahydrofolate | cytosol | 2.1.1.13 | WP_068690498.1 | -
METAT: Methionine adenosyltransferase | ATP + H2O + L-Methionine → S-Adenosyl-L-methionine + Phosphate + Diphosphate | cytosol | 2.5.1.6 | WP_021989065.1 | -
CYTOM: Cytosine 5 methyltransferase | S-Adenosyl-L-methionine + Cytosine ⇌ S-Adenosyl-L-homocysteine + H+ + 5-Methylcytosine | cytosol | 2.1.1.37 | - | -
AHCYSNS: S-adenosylhomocysteine nucleosidase | S-Adenosyl-L-homocysteine + H2O → Adenine + S-Ribosyl-L-homocysteine | cytosol | 3.2.2.9 | WP_068689762.1 | -
RHCCE: S-ribosylhomocysteine cleavage enzyme | S-Ribosyl-L-homocysteine → 4,5-dihydroxy-2,3-pentanedione + L-Homocysteine | cytosol | 4.4.1.21 | WP_021989003.1 | -
DHPTDCs2: 4,5-dihydroxy-2,3-pentanedione cyclization (spontaneous) | 4,5-dihydroxy-2,3-pentanedione → (2R,4S)-2-methyl-2,4-dihydroxydihydrofuran-3-one | cytosol | - | none (spontaneous) | -
MTHTHFSs: (2R,4S)-2-methyl-2,3,3,4-tetrahydroxytetrahydrofuran synthesis (spontaneous) | H2O + (2R,4S)-2-methyl-2,4-dihydroxydihydrofuran-3-one → (2R,4S)-2-methyl-2,3,3,4-tetrahydroxytetrahydrofuran | cytosol | - | none (spontaneous) | -
METS_1: METS | 5-Methyltetrahydrofolate + L-Homocysteine → L-Methionine + 5,6,7,8-Tetrahydrofolate | cytosol | 2.1.1.13 | WP_068690498.1 | -
METOX1s: Methionine oxidation (spontaneous) | Hydrogen peroxide + L-Methionine → H2O + L-Methionine Sulfoxide | cytosol | - | none (spontaneous) | -
METSOXR1: L-methionine-S-oxide reductase | L-Methionine Sulfoxide + Reduced thioredoxin → H2O + L-Methionine + Oxidized thioredoxin | cytosol | 1.8.4.14 | WP_082989187.1 | -
METOX2s: Methionine oxidation 2 (spontaneous) | Hydrogen peroxide + L-Methionine → H2O + L-methionine-R-sulfoxide | cytosol | - | none (spontaneous) | -
METSOXR2: L-methionine-R-sulfoxide reductase | L-methionine-R-sulfoxide + Reduced thioredoxin → H2O + L-Methionine + Oxidized thioredoxin | cytosol | 1.8.4.14 | WP_082989187.1 | -